One subsystem of AGORA2 Actinobacillus pleuropneumoniae S8, a genome-scale metabolic model of Actinobacillus pleuropneumoniae S8, version 2.01: 16 reactions and 19 genes.

- L-2-amino-3-oxobutanoic acid + H+ => ammonioacetone + CO2 in the cytosol. L-2-amino-3-oxobutanoate decarboxylation (spontaneous) (EC 1.1.1.381), encoded by WP_005610446.1. MetaNetX MNXR68366.
- L-aspartate + ATP => 4-Phospho-L-aspartate + ADP in the cytosol. aspartate kinase, irreversible, encoded by 1224142.3.1776.peg or 1224142.3.227.peg.
- L-Aspartate 4-semialdehyde + NADP+ + phosphate <=> 4-Phospho-L-aspartate + H+ + NADPH in the cytosol. aspartate-semialdehyde dehydrogenase (EC 1.2.1.11), encoded by 1224142.3.414_2.peg or 1224142.3.500_2.peg. MetaNetX MNXR832.
- Choline + NAD+ => betaine aldehyde + H+ + NADH in the cytosol. choline dehydrogenase (EC 1.1.1.-, 1.1.1.1), encoded by B838_RS0101675 or B838_RS0106010. Rhea 33054; KEGG R08557; MetaNetX MNXR96697.
- S-Aminomethyldihydrolipoylprotein + 5,6,7,8-Tetrahydrofolate => Dihydrolipolprotein + 5,10-Methylenetetrahydrofolate + Ammonium in the cytosol. glycine cleavage complex (EC 2.1.2.10), encoded by WP_026042296.1. MetaNetX MNXR82977.
- L-serine + 5,6,7,8-Tetrahydrofolate <=> Glycine + H2O + 5,10-Methylenetetrahydrofolate in the cytosol. Glycine Hydroxymethyltransferase, Reversible (EC 2.1.2.1), encoded by 1224142.3.2120.peg. Rhea 15484; KEGG R00945; MetaNetX MNXR100142.
- H+ + 3-hydroxypyruvate + NADH <=> D-glycerate + NAD+ in the cytosol. glycerate dehydrogenase (EC 1.1.1.29), encoded by B838_RS0102085 or WP_012478622.1 or B838_RS0102085. MetaNetX MNXR2769.
- H+ + 3-hydroxypyruvate + NADPH <=> D-glycerate + NADP+ in the cytosol. Glycerate dehydrogenase (NADP) (EC 1.1.1.79, 1.1.1.81), encoded by B838_RS0102085 or B838_RS0102085. MetaNetX MNXR3016.
- L-homoserine + NAD+ <=> L-Aspartate 4-semialdehyde + H+ + NADH in the cytosol. homoserine dehydrogenase (NADH) (EC 1.1.1.3), encoded by 1224142.3.1776_1.peg. MetaNetX MNXR3044.
- L-homoserine + NADP+ <=> L-Aspartate 4-semialdehyde + H+ + NADPH in the cytosol. homoserine dehydrogenase (NADPH) (EC 1.1.1.3), encoded by 1224142.3.1776.peg. MetaNetX MNXR3045.
- ATP + L-homoserine => ADP + H+ + O-phosphonato-L-homoserine(2-) in the cytosol. homoserine kinase (EC 2.7.1.39), encoded by 1224142.3.1775_6.peg. Rhea 13988; KEGG R01771; MetaNetX MNXR100737.
- H2O + O-phosphonato-L-homoserine(2-) => phosphate + L-threonine in the cytosol. Threonine Synthase (EC 4.2.3.1), encoded by 1224142.3.1019.peg or 1224142.3.2059.peg. KEGG R01466; MetaNetX MNXR104846.
- L-threonine => 2-Oxobutanoate + Ammonium in the cytosol. L-Threonine Deaminase (EC 4.3.1.19), encoded by 1224142.3.2040_3.peg. KEGG R00996; MetaNetX MNXR104714.
- H2O + H+ + O-Carbamoyl-L-serine <=> CO2 + 2 Ammonium + Pyruvate in the cytosol. O-carbamoyl-L-serine ammonia-lyase (decarboxylating; pyruvate-forming), encoded by WP_012262998.1.
- 3-phosphonatooxypyruvate(3-) + L-glutamate => 2-Oxoglutarate + O-Phospho-L-serine in the cytosol. Phosphoserine Transaminase (EC 2.6.1.52), encoded by 1224142.3.235_2.peg. Rhea 14332; KEGG R04173; MetaNetX MNXR103225.
- H2O + O-Phospho-L-serine => phosphate + L-serine in the cytosol. Phosphoserine Phosphatase (L-Serine) (EC 3.1.3.3), encoded by 1224142.3.506_4.peg. Rhea 21211; KEGG R00582; MetaNetX MNXR103260.

Genes: WP_005610446.1, 1224142.3.414_2.peg, 1224142.3.500_2.peg, 1224142.3.1776.peg, 1224142.3.227.peg, B838_RS0101675, B838_RS0106010, WP_026042296.1, 1224142.3.2120.peg, B838_RS0102085, WP_012478622.1, 1224142.3.1776_1.peg, 1224142.3.1775_6.peg, WP_012262998.1, 1224142.3.235_2.peg, 1224142.3.506_4.peg, 1224142.3.2040_3.peg, 1224142.3.1019.peg, 1224142.3.2059.peg

Subsystem: Glycine, serine, alanine, and threonine metabolism